De Novo Triacylglycerol Biosynthesis TG(i-20:0/18:0/17:0) (PW165535)

Organism: Bos taurus
Category: Metabolic
Propagated by homology from PW040950

Description:
A triglyceride (TG, triacylglycerol, TAG, or triacylglyceride) is an ester derived from glycerol and three fatty acids. Triglycerides are the main constituents of body fat in humans and other animals, as well as vegetable fat. They are also present in the blood to enable the bidirectional transference of adipose fat and blood glucose from the liver, and are a major component of human skin oils. (Wikipedia) De novo biosynthesis of triglycerides is also known as the phosphatidic acid pathway, and it is mainly associated with the liver and adipose tissue. All membrane-localized enzymes are coloured dark green in the image. First, dihydroxyacetone phosphate (or glycerone phosphate) from glycolysis is used by the cytosolic enzyme glycerol-3-phosphate dehydrogenase [NAD(+)] to synthesize sn-glycerol 3-phosphate. Second, the mitochondrial outer membrane enzyme glycerol-3-phosphate acyltransferase esterifies an acyl-group to the sn-1 position of sn-glycerol 3-phosphate to form 1-acyl-sn-glycerol 3-phosphate (lysophosphatidic acid or LPA). The next three steps are localized to the endoplasmic reticulum membrane. The enzyme 1-acyl-sn-glycerol-3-phosphate acyltransferase converts LPA into phosphatidic acid (1,2-diacyl-sn-glycerol 3-phosphate) by esterifying an acyl-group to the sn-2 position of the glycerol backbone. Next, magnesium-dependent phosphatidate phosphatase catalyzes the conversion of phosphatidic acid into diacylglycerol. Last, the enzyme diacylglycerol O-acyltransferase synthesizes triacylglycerol from diacylglycerol and a fatty acyl-CoA.

Proteins:
Glycerol-3-phosphate dehydrogenase [NAD(+)], cytoplasmic (GPD1, Q5EA88)

Metabolites:
Coenzyme A; DG(i-20:0/18:0/0:0); Dihydroxyacetone phosphate; Glycerol 3-phosphate; Heptadecanoyl-CoA; Hydrogen Ion; Isoeicosanoyl-CoA; LysoPA(i-20:0/0:0); NAD; NADH; PA(i-20:0/18:0); Phosphate; Stearoyl-CoA; TG(i-20:0/18:0/17:0); Water

Reactions among these elements:
1. Dihydroxyacetone phosphate + NADH => Glycerol 3-phosphate + NAD; catalyst: Glycerol-3-phosphate dehydrogenase [NAD(+)], cytoplasmic (GPD1)
2. Isoeicosanoyl-CoA + Glycerol 3-phosphate => Coenzyme A + LysoPA(i-20:0/0:0); catalyst: Glycerol-3-phosphate acyltransferase (GNPAT)
3. LysoPA(i-20:0/0:0) + Stearoyl-CoA => Coenzyme A + PA(i-20:0/18:0); catalyst: 1-Acyl-sn-glycerol-3-phosphate acyltransferase (AGPAT1)
4. PA(i-20:0/18:0) + Water => DG(i-20:0/18:0/0:0) + Phosphate; catalyst: Phosphatidate phosphatase
5. DG(i-20:0/18:0/0:0) + Heptadecanoyl-CoA => TG(i-20:0/18:0/17:0) + Coenzyme A; catalyst: Diacylglycerol O-acyltransferase